Pathway: Folate biosynthesis - Mesorhizobium sp. Pch-S
KEGG pathway mesp00790
Organism: Mesorhizobium sp. Pch-S (Prokaryotes > Bacteria > Alphaproteobacteria > Mesorhizobium)
Genes are placed on KEGG's reference pathway by orthology. The organism may not use every step.
Class: Metabolism > Metabolism of cofactors and vitamins

[Tetrahydrofolate biosynthesis, GTP => THF (module M00126, complete in this genome)]
1) GTP => Formamidopyrimidine nucleoside triphosphate. GTP + H2O <=> Formamidopyrimidine nucleoside triphosphate (R00428, EC 3.5.4.16). Catalysed by GTP cyclohydrolase IA: folE (C1M53_29130).
2) Formamidopyrimidine nucleoside triphosphate => 2,5-Diaminopyrimidine nucleoside triphosphate. Formamidopyrimidine nucleoside triphosphate + H2O <=> 2,5-Diaminopyrimidine nucleoside triphosphate + Formate (R05046, EC 3.5.4.16). Catalysed by GTP cyclohydrolase IA: folE.
3) 2,5-Diaminopyrimidine nucleoside triphosphate <=> 2,5-Diamino-6-(5'-triphosphoryl-3',4'-trihydroxy-2'-oxopentyl)-amino-4-oxopyrimidine (R05048, EC 3.5.4.16). Catalysed by GTP cyclohydrolase IA: folE.
4) 2,5-Diamino-6-(5'-triphosphoryl-3',4'-trihydroxy-2'-oxopentyl)-amino-4-oxopyrimidine => 7,8-Dihydroneopterin 3'-triphosphate. 7,8-Dihydroneopterin 3'-triphosphate + H2O <=> 2,5-Diamino-6-(5'-triphosphoryl-3',4'-trihydroxy-2'-oxopentyl)-amino-4-oxopyrimidine (R04639, EC 3.5.4.16). Catalysed by GTP cyclohydrolase IA: folE.
5) 7,8-Dihydroneopterin 3'-triphosphate => Dihydroneopterin phosphate. 7,8-Dihydroneopterin 3'-triphosphate + H2O <=> Dihydroneopterin phosphate + Diphosphate (R04638, EC 3.6.1.67). Catalysed by dihydroneopterin triphosphate diphosphatase: C1M53_27485.
6) Dihydroneopterin phosphate => 7,8-Dihydroneopterin. Reaction R04621. No gene is listed for this step.
- Alternative to steps 5-6: 7,8-Dihydroneopterin 3'-triphosphate => 7,8-Dihydroneopterin. 7,8-Dihydroneopterin 3'-triphosphate + 3 H2O <=> 7,8-Dihydroneopterin + 3 Orthophosphate (R04620, EC 3.1.3.1). Catalysed by alkaline phosphatase: C1M53_29795, C1M53_31090; alkaline phosphatase D: C1M53_12580.
7) 7,8-Dihydroneopterin => 6-(Hydroxymethyl)-7,8-dihydropterin. 7,8-Dihydroneopterin <=> Glycolaldehyde + 6-(Hydroxymethyl)-7,8-dihydropterin (R03504, EC 4.1.2.25). Catalysed by 7,8-dihydroneopterin aldolase/epimerase/oxygenase: folB (C1M53_28395).
8) 6-(Hydroxymethyl)-7,8-dihydropterin => 6-Hydroxymethyl-7,8-dihydropterin diphosphate. ATP + 6-(Hydroxymethyl)-7,8-dihydropterin <=> AMP + 6-Hydroxymethyl-7,8-dihydropterin diphosphate (R03503, EC 2.7.6.3). Catalysed by 2-amino-4-hydroxy-6-hydroxymethyldihydropteridine diphosphokinase: folK (C1M53_28390).
9) From the product of step 7: 6-(Hydroxymethyl)-7,8-dihydropterin => Dihydropteroate. 6-(Hydroxymethyl)-7,8-dihydropterin + 4-Aminobenzoate <=> Dihydropteroate + H2O (R03066, EC 2.5.1.15). Catalysed by dihydropteroate synthase: folP (C1M53_28400).
10) From the product of step 8: 6-Hydroxymethyl-7,8-dihydropterin diphosphate => Dihydropteroate. 6-Hydroxymethyl-7,8-dihydropterin diphosphate + 4-Aminobenzoate <=> Diphosphate + Dihydropteroate (R03067, EC 2.5.1.15). Catalysed by dihydropteroate synthase: folP.
11) Dihydropteroate => Dihydrofolate. ATP + Dihydropteroate + L-Glutamate <=> ADP + Orthophosphate + Dihydrofolate (R02237, EC 6.3.2.12, 6.3.2.17). Catalysed by dihydrofolate synthase / folylpolyglutamate synthase: C1M53_09960.
12) Dihydrofolate <=> Tetrahydrofolate. Tetrahydrofolate + NAD+ <=> Dihydrofolate + NADH + H+ (R00936, EC 1.5.1.3). Catalysed by dihydrofolate reductase: C1M53_22895. Alternatively: Tetrahydrofolate + NADP+ <=> Dihydrofolate + NADPH + H+ (R00939, EC 1.5.1.3). Catalysed by dihydrofolate reductase: C1M53_22895.

[Molybdenum cofactor biosynthesis, GTP => molybdenum cofactor (module M00880, complete in this genome)]
1) GTP => (8S)-3',8-Cyclo-7,8-dihydroguanosine 5'-triphosphate. GTP + S-Adenosyl-L-methionine + Reduced acceptor <=> (8S)-3',8-Cyclo-7,8-dihydroguanosine 5'-triphosphate + 5'-Deoxyadenosine + L-Methionine + Acceptor (R09394, EC 4.1.99.22). Catalysed by GTP 3',8-cyclase: C1M53_28755.
2) (8S)-3',8-Cyclo-7,8-dihydroguanosine 5'-triphosphate => Precursor Z. (8S)-3',8-Cyclo-7,8-dihydroguanosine 5'-triphosphate + H2O <=> Precursor Z + Diphosphate (R11372, EC 4.6.1.17). Catalysed by cyclic pyranopterin monophosphate synthase: moaC (C1M53_27090).
3) Precursor Z => Molybdopterin. Precursor Z + 2 Thiocarboxy-[sulfur-carrier protein] <=> Molybdopterin + 2 Sulfur-carrier protein (R09395, EC 2.8.1.12). Catalysed by molybdopterin synthase catalytic subunit: C1M53_26130.
4) Molybdopterin => Adenylated molybdopterin. ATP + Molybdopterin <=> Diphosphate + Adenylated molybdopterin (R09726, EC 2.7.7.75). Catalysed by molybdopterin adenylyltransferase: moaB (C1M53_01775).
5) Adenylated molybdopterin => Molybdoenzyme molybdenum cofactor. Adenylated molybdopterin + Molybdate <=> Molybdoenzyme molybdenum cofactor + AMP + H2O (R09735, EC 2.10.1.1). Catalysed by molybdopterin molybdotransferase: C1M53_27085.

[Further reactions]
- GTP => 2,5-Diamino-6-(5-phospho-D-ribosylamino)pyrimidin-4(3H)-one. GTP + 4 H2O <=> Formate + 2,5-Diamino-6-(5-phospho-D-ribosylamino)pyrimidin-4(3H)-one + 2 Orthophosphate (R00425, EC 3.5.4.25). Catalysed by 3,4-dihydroxy 2-butanone 4-phosphate synthase / GTP cyclohydrolase II: ribB (C1M53_01565).
- 7-Cyano-7-carbaguanine => 7-Aminomethyl-7-carbaguanine. 7-Aminomethyl-7-carbaguanine + 2 NADP+ <=> 7-Cyano-7-carbaguanine + 2 NADPH + 2 H+ (R07605, EC 1.7.1.13). Catalysed by 7-cyano-7-deazaguanine reductase: C1M53_25725.
- 7,8-Dihydroneopterin => 7,8-Dihydroxanthopterin. 7,8-Dihydroneopterin + Oxygen <=> 7,8-Dihydroxanthopterin + Formate + Glycolaldehyde (R11037, EC 1.13.11.81). Catalysed by 7,8-dihydroneopterin aldolase/epimerase/oxygenase: folB.
- 7,8-Dihydroneopterin <=> 7,8-Dihydromonapterin (R11073, EC 5.1.99.8). Catalysed by 7,8-dihydroneopterin aldolase/epimerase/oxygenase: folB.
- Dihydrofolate <=> Folate. Dihydrofolate + NAD+ <=> Folate + NADH + H+ (R02235, EC 1.5.1.3). Catalysed by dihydrofolate reductase: C1M53_22895.
- Folate => Tetrahydrofolate. Tetrahydrofolate + 2 NAD+ <=> Folate + 2 NADH + 2 H+ (R00937, EC 1.5.1.3). Catalysed by dihydrofolate reductase: C1M53_22895.
- Tetrahydrofolate <=> THF-L-glutamate. ATP + Tetrahydrofolate + L-Glutamate <=> ADP + Orthophosphate + THF-L-glutamate (R00942, EC 6.3.2.17). Catalysed by dihydrofolate synthase / folylpolyglutamate synthase: C1M53_09960.
- Folate => Tetrahydrofolate. Tetrahydrofolate + 2 NADP+ <=> Folate + 2 NADPH + 2 H+ (R00940, EC 1.5.1.3). Catalysed by dihydrofolate reductase: C1M53_22895.
- Dihydrofolate <=> Folate. Dihydrofolate + NADP+ <=> Folate + NADPH + H+ (R02236, EC 1.5.1.3). Catalysed by dihydrofolate reductase: C1M53_22895.
- 4a-Hydroxytetrahydrobiopterin => Dihydrobiopterin. 4a-Hydroxytetrahydrobiopterin <=> Dihydrobiopterin + H2O (R04734, EC 4.2.1.96). Catalysed by 4a-hydroxytetrahydrobiopterin dehydratase: C1M53_12135.
- 7,8-Dihydrobiopterin => Tetrahydrobiopterin. Tetrahydrobiopterin + NADP+ <=> 7,8-Dihydrobiopterin + NADPH + H+ (R11765, EC 1.5.1.3). Catalysed by dihydrofolate reductase: C1M53_22895.
- Molybdoenzyme molybdenum cofactor => Guanylyl molybdenum cofactor. Molybdoenzyme molybdenum cofactor + GTP <=> Guanylyl molybdenum cofactor + Diphosphate (R11581, EC 2.7.7.77). Catalysed by molybdenum cofactor guanylyltransferase: C1M53_28765.
- Chorismate => 4-Amino-4-deoxychorismate. Chorismate + L-Glutamine <=> 4-Amino-4-deoxychorismate + L-Glutamate (R01716, EC 2.6.1.85). Catalysed by para-aminobenzoate synthetase component I: C1M53_18035.
- 4-Amino-4-deoxychorismate => 4-Aminobenzoate. 4-Amino-4-deoxychorismate <=> 4-Aminobenzoate + Pyruvate (R05553, EC 4.1.3.38). Catalysed by 4-amino-4-deoxychorismate lyase: C1M53_18030.
- THF-polyglutamate <=> THF-polyglutamate. ATP + THF-polyglutamate(n) + L-Glutamate <=> ADP + Orthophosphate + THF-polyglutamate(n+1) (R04241, EC 6.3.2.17). Catalysed by dihydrofolate synthase / folylpolyglutamate synthase: C1M53_09960.

[Modules complete in this genome]
- Tetrahydrofolate biosynthesis, GTP => THF (M00126)
- Molybdenum cofactor biosynthesis, GTP => molybdenum cofactor (M00880)
